De Novo Triacylglycerol Biosynthesis TG(i-22:0/i-12:0/12:0) (SMP0042102, PW043006)

Organism: Homo sapiens
Category: Metabolic

Summary:
A triglyceride (TG, triacylglycerol, TAG, or triacylglyceride) is an ester derived from glycerol and three fatty acids. Triglycerides are the main constituents of body fat in humans and other animals, as well as vegetable fat. They are also present in the blood to enable the bidirectional transference of adipose fat and blood glucose from the liver, and are a major component of human skin oils. (Wikipedia) De novo biosynthesis of triglycerides is also known as the phosphatidic acid pathway, and it is mainly associated with the liver and adipose tissue. All membrane-localized enzymes are coloured dark green in the image. First, dihydroxyacetone phosphate (or glycerone phosphate) from glycolysis is used by the cytosolic enzyme glycerol-3-phosphate dehydrogenase [NAD(+)] to synthesize sn-glycerol 3-phosphate. Second, the mitochondrial outer membrane enzyme glycerol-3-phosphate acyltransferase esterifies an acyl-group to the sn-1 position of sn-glycerol 3-phosphate to form 1-acyl-sn-glycerol 3-phosphate (lysophosphatidic acid or LPA). The next three steps are localized to the endoplasmic reticulum membrane. The enzyme 1-acyl-sn-glycerol-3-phosphate acyltransferase converts LPA into phosphatidic acid (1,2-diacyl-sn-glycerol 3-phosphate) by esterifying an acyl-group to the sn-2 position of the glycerol backbone. Next, magnesium-dependent phosphatidate phosphatase catalyzes the conversion of phosphatidic acid into diacylglycerol. Last, the enzyme diacylglycerol O-acyltransferase synthesizes triacylglycerol from diacylglycerol and a fatty acyl-CoA.

Reactions and transport:
1. NADH + Dihydroxyacetone phosphate + Hydrogen Ion => NAD + Glycerol 3-phosphate; enzyme: Glycerol-3-phosphate dehydrogenase [NAD(+)], cytoplasmic (GPD1)
2. Isodocosanoyl-CoA + Glycerol 3-phosphate => Coenzyme A + LPA(i-22:0/0:0); enzyme: Glycerol-3-phosphate acyltransferase 1, mitochondrial (GPAM)
3. LPA(i-22:0/0:0) + Isododecanoyl-CoA => Coenzyme A + PA(i-22:0/i-12:0); enzyme: 1-acyl-sn-glycerol-3-phosphate acyltransferase alpha (AGPAT1)
4. Water + PA(i-22:0/i-12:0) => DG(i-22:0/i-12:0/0:0) + Phosphate; enzyme: Phosphatidate phosphatase LPIN1 (LPIN1)
5. DG(i-22:0/i-12:0/0:0) + Lauroyl-CoA => TG(i-22:0/i-12:0/12:0) + Coenzyme A; enzyme: Diacylglycerol O-acyltransferase 1 (DGAT1)

Linked pathways:
Glycolysis via Dihydroxyacetone phosphate

Proteins:
Glycerol-3-phosphate acyltransferase 1, mitochondrial (GPAM, Q9HCL2); Glycerol-3-phosphate dehydrogenase [NAD(+)], cytoplasmic (GPD1, P21695); 1-acyl-sn-glycerol-3-phosphate acyltransferase alpha (AGPAT1, Q99943); Diacylglycerol O-acyltransferase 1 (DGAT1, O75907); Phosphatidate phosphatase LPIN1 (LPIN1, Q14693)

Metabolites:
Coenzyme A; DG(i-22:0/i-12:0/0:0); Dihydroxyacetone phosphate; Glycerol 3-phosphate; Hydrogen Ion; Isodocosanoyl-CoA; Isododecanoyl-CoA; LPA(i-22:0/0:0); Lauroyl-CoA; NAD; NADH; PA(i-22:0/i-12:0); Phosphate; TG(i-22:0/i-12:0/12:0); Water

References:
PMID 18238778, PMID 21873652, PMID 16214399, PMID 8944226, PMID 24549054, PMID 7772607, PMID 14702039, PMID 17974005